2702.169 (emmamglass/bacterialvaginosis_interactions): Pantothenate and CoA biosynthesis
Organism: Gardnerella vaginalis
9 reactions and 7 genes.
The model file names no subsystems; reactions are grouped by the subsystem or pathway that their identifiers have in BiGG, VMH, KEGG or MetaCyc, so a group may be only a fragment of its pathway.
Identifiers like gvh:HMPREF9231_0649 are KEGG genes, often of other species, which seem to stand in for this genome's matching genes.

reaction | equation | compartment | EC | gene rule | PMID
rxn02128_c: ATP:pantothenate 4'-phosphotransferase | Pantetheine + ATP <-> Phosphopantetheine + ADP + H+ | cytosol | 2.7.1.33, 2.7.1.34 | gvh:HMPREF9231_0649 | -
rxn32643_c: Pantetheine-Phosphate Adenylyltransferase | ATP + Phosphopantetheine -> PPi + Dephospho-CoA | cytosol | 2.7.7.3 | gvh:HMPREF9231_0402 | -
rxn33067_c: Dephospho-Coa Kinase | Dephospho-CoA + ATP -> ADP + CoA + H+ | cytosol | 2.7.1.24 | gva:HMPREF0424_0605 or gvh:HMPREF9231_0594 | -
rxn03047_c: ATP:pantothenate 4'-phosphotransferase | N-Pantothenoylcysteine + ATP <-> (R)-4'-Phosphopantothenoyl-L-cysteine + ADP + H+ | cytosol | 2.7.1.33 | gvh:HMPREF9231_0649 | -
rxn37906_c: (R)-Pantoate:NADP+ 2-oxidoreductase | Pantoate + NADP <-> 2-Dehydropantoate + NADPH + H+ | cytosol | 1.1.1.169 | gvh:HMPREF9231_0081 | -
rxn06023_c: CoA:apo-[acyl-carrier-protein] pantetheinephosphotransferase | apo-ACP + CoA <-> Adenosine 3-5-bisphosphate + ACP | cytosol | 2.7.8.-, 2.7.8.7 | gvh:HMPREF9231_0309 | -
rxn33164_c: Acetolactate Synthase | 2 Pyruvate + H+ -> ALCTT + CO2 | cytosol | 2.2.1.6 | gvh:HMPREF9231_0674 | -
rxn02130_c: (R)-pantetheine amidohydrolase | H2O + Pantetheine <-> Cysteamine + PAN | cytosol | 3.5.1.92 | - | -
rxn12510_c: ATP:pantothenate 4'-phosphotransferase | PAN + ATP <-> 4-phosphopantothenate + ADP + H+ | cytosol | 2.7.1.33 | gvh:HMPREF9231_0649 | -